One subsystem of SRR9220580.asm1 (Gibbons-Lab/2021_microbiome_course_data), a genome-scale metabolic model of an organism or community that the file does not name: 405 reactions and 334 genes (part 2 of 3).
The model file names no subsystems; reactions are grouped by the subsystem or pathway that their identifiers have in BiGG, VMH, KEGG or MetaCyc, so a group may be only a fragment of its pathway.

149. D-gluconate transport via proton symport, reversible (periplasm)
   D-Gluconate [periplasm] + H+ [periplasm] → D-Gluconate [cytosol] + H+ [cytosol]
   Genes: k141_307_106 or k141_307_84 or k141_360_275

150. D-glucarate transport via proton symport, reversible (periplasm)
   D-Glucarate [periplasm] + H+ [periplasm] → D-Glucarate [cytosol] + H+ [cytosol]
   Genes: k141_21_237 or k141_306_136 or k141_555_33

151. D-glucuronate transport via proton symport, reversible (periplasm)
   D-Glucuronate [periplasm] + H+ [periplasm] → D-Glucuronate [cytosol] + H+ [cytosol]
   Genes: k141_21_204 or k141_576_59 or (k141_21_62 and k141_372_84)

152. D-glucose transport via ABC system (periplasm), EC 3.6.3.17
   ATP [cytosol] + D-Glucose [periplasm] + H2O [cytosol] → ADP [cytosol] + D-Glucose [cytosol] + H+ [cytosol] + Phosphate [cytosol]
   Genes: (k141_307_70 and k141_307_71) or (k141_639_10 and k141_639_11 and k141_639_9)

153. D-glucose transport in via proton symport (periplasm)
   D-Glucose [periplasm] + H+ [periplasm] → D-Glucose [cytosol] + H+ [cytosol]
   Genes: k141_21_47 or k141_372_274

154. L-glutamine transport via ABC system (periplasm), EC 3.6.3.21
   ATP [cytosol] + L-Glutamine [periplasm] + H2O [cytosol] → ADP [cytosol] + L-Glutamine [cytosol] + H+ [cytosol] + Phosphate [cytosol]
   Genes: (k141_639_159 and k141_718_225) or (k141_720_413 and k141_720_414 and k141_720_415)

155. L-glutamate transport via ABC system (periplasm), EC 3.6.3.21
   ATP [cytosol] + L-Glutamate [periplasm] + H2O [cytosol] → ADP [cytosol] + L-Glutamate [cytosol] + H+ [cytosol] + Phosphate [cytosol]
   Genes: (k141_21_380 and k141_21_381 and k141_21_382 and k141_21_383) or (k141_678_33 and k141_678_34 and k141_678_35 and k141_678_36)

156. 4-aminobutyrate/glutamate antiport (periplasm)
   4-Aminobutanoate [cytosol] + L-Glutamate [periplasm] ⇌ 4-Aminobutanoate [periplasm] + L-Glutamate [cytosol]
   Genes: k141_297_2

157. 4-aminobutyrate transport in via proton symport (periplasm)
   4-Aminobutanoate [periplasm] + H+ [periplasm] → 4-Aminobutanoate [cytosol] + H+ [cytosol]
   Genes: k141_555_158

158. L-glutamate transport via proton symport, reversible (periplasm)
   L-Glutamate [periplasm] + H+ [periplasm] → L-Glutamate [cytosol] + H+ [cytosol]
   Genes: k141_21_62 or k141_372_223

159. Na+/glutamate symport (periplasm)
   L-Glutamate [periplasm] + Sodium [periplasm] → L-Glutamate [cytosol] + Sodium [cytosol]
   Genes: k141_21_62 or k141_306_97

160. Glyceraldehyde facilitated diffusion (periplasm)
   D-Glyceraldehyde [periplasm] ⇌ D-Glyceraldehyde [cytosol]
   Genes: k141_576_77

161. Glycine betaine transport via ABC system (periplasm)
   ATP [cytosol] + Glycine betaine [periplasm] + H2O [cytosol] → ADP [cytosol] + Glycine betaine [cytosol] + H+ [cytosol] + Phosphate [cytosol]
   Genes: (k141_555_143 and k141_555_144) or (k141_718_445 and k141_718_446) or (k141_555_142 and k141_555_143 and k141_555_144) or (k141_718_445 and k141_718_446 and k141_718_447) or (k141_718_445 and k141_718_446 and k141_718_447 and k141_718_448)

162. Glycine betaine transport via proton symport (periplasm)
   Glycine betaine [periplasm] + H+ [periplasm] → Glycine betaine [cytosol] + H+ [cytosol]
   Genes: k141_372_194 or k141_718_97

163. Betaine transport  sodium symport
   Glycine betaine [periplasm] + Sodium [periplasm] → Glycine betaine [cytosol] + Sodium [cytosol]
   Genes: k141_718_371

164. Sn-Glycerol 2-phosphate transport via ABC system (periplasm)
   ATP [cytosol] + Glycerol 2-phosphate [periplasm] + H2O [cytosol] → ADP [cytosol] + Glycerol 2-phosphate [cytosol] + H+ [cytosol] + Phosphate [cytosol]
   Genes: k141_307_68 and k141_307_69 and k141_307_70 and k141_307_71

165. Sn-Glycerol 3-phosphate transport via ABC system (periplasm), EC 3.6.3.20
   ATP [cytosol] + Glycerol 3-phosphate [periplasm] + H2O [cytosol] → ADP [cytosol] + Glycerol 3-phosphate [cytosol] + H+ [cytosol] + Phosphate [cytosol]
   Genes: k141_307_68 and k141_307_69 and k141_307_70 and k141_307_71

166. Glycerol-3-phosphate : phosphate antiporter (periplasm)
   Glycerol 3-phosphate [periplasm] + Phosphate [cytosol] → Glycerol 3-phosphate [cytosol] + Phosphate [periplasm]
   Genes: k141_639_99

167. D-glycerate transport via proton symport, reversible (periplasm)
   (R)-Glycerate [periplasm] + H+ [periplasm] → (R)-Glycerate [cytosol] + H+ [cytosol]
   Genes: k141_21_237 or k141_555_33

168. Glycolate transport via proton symport, reversible (periplasm)
   Glycolate [periplasm] + H+ [periplasm] → Glycolate [cytosol] + H+ [cytosol]
   Genes: k141_21_88 or k141_306_50

169. Glycolate transport via sodium symport (periplasm)
   Glycolate [periplasm] + Sodium [periplasm] → Glycolate [cytosol] + Sodium [cytosol]
   Genes: k141_372_233

170. Glycerol transport via channel (periplasm)
   Glycerol [cytosol] ⇌ Glycerol [periplasm]
   Genes: k141_576_77 (can also be spontaneous)

171. Guanine transport in via proton symport (periplasm)
   Guanine [periplasm] + H+ [periplasm] → Guanine [cytosol] + H+ [cytosol]
   Genes: k141_306_110 or k141_306_158 or k141_306_98 or k141_456_12

172. Guanine transport via diffusion (periplasm)
   Guanine [periplasm] ⇌ Guanine [cytosol]
   Genes: k141_306_98 or k141_372_236 or k141_456_15

173. H2O transport via diffusion (periplasm)
   H2O [periplasm] ⇌ H2O [cytosol]
   Genes: k141_720_305 (can also be spontaneous)

174. H2s transport (periplasm)
   Hydrogen sulfide [cytosol] → Hydrogen sulfide [periplasm]
   Genes: none (spontaneous)

175. Hydrogen transport diffusion (periplasm)
   Hydrogen [periplasm] ⇌ Hydrogen [cytosol]
   Genes: (k141_639_136 and k141_720_209) (can also be spontaneous)

176. S 3 Hydroxyacetylthio acid transport diffusion C40   periplasm
   3 Hydroxy 4 acetylthiobutanoic acid [periplasm] ⇌ 3 Hydroxy 4 acetylthiobutanoic acid [cytosol]

177. 3-hydroxycinnamic acid transport via proton symport, reversible (periplasm)
   3-hydroxycinnamic acid [periplasm] + H+ [periplasm] → 3-hydroxycinnamic acid [cytosol] + H+ [cytosol]
   Genes: k141_273_136

178. Hexanoate transport via proton symport, reversible (periplasm)
   H+ [periplasm] + Hexanoate (n-C6:0) [periplasm] → H+ [cytosol] + Hexanoate (n-C6:0) [cytosol]
   Genes: k141_639_83

179. Mercury  Hg2  transport via diffusion  periplasm to cytoplasm
   Mercury charged 2 [periplasm] → Mercury charged 2 [cytosol]

180. L-histidine transport via ABC system (periplasm), EC 3.6.3.21
   ATP [cytosol] + H2O [cytosol] + L-Histidine [periplasm] → ADP [cytosol] + H+ [cytosol] + L-Histidine [cytosol] + Phosphate [cytosol]
   Genes: (k141_21_380 and k141_21_381 and k141_21_382 and k141_21_383) or (k141_273_164 and k141_307_65 and k141_307_66 and k141_307_67) or (k141_639_159 and k141_639_160 and k141_639_161 and k141_639_162)

181. L-histidine reversible transport via proton symport (periplasm)
   H+ [periplasm] + L-Histidine [periplasm] → H+ [cytosol] + L-Histidine [cytosol]
   Genes: k141_307_46 or k141_360_81

182. L-homoserineserine efflux via proton symport
   H+ [periplasm] + L-Homoserine [cytosol] → H+ [cytosol] + L-Homoserine [periplasm]
   Genes: k141_224_58 or k141_720_411

183. 3-(3-hydroxyphenyl)propionate transport via proton symport, reversible (periplasm)
   3-(3-hydroxy-phenyl)propionate [periplasm] + H+ [periplasm] → 3-(3-hydroxy-phenyl)propionate [cytosol] + H+ [cytosol]
   Genes: k141_273_136

184. Hypoxanthine transport in via proton symport (periplasm)
   H+ [periplasm] + Hypoxanthine [periplasm] → H+ [cytosol] + Hypoxanthine [cytosol]
   Genes: k141_306_110 or k141_306_158

185. Hypoxanthine transport (periplasm)
   Hypoxanthine [periplasm] ⇌ Hypoxanthine [cytosol]
   Genes: k141_372_236 or k141_456_15

186. Isocitrate transport in via proton symport
   H+ [periplasm] + Isocitrate [periplasm] → H+ [cytosol] + Isocitrate [cytosol]
   Genes: k141_718_277

187. L-idonate transport via proton symport, reversible (periplasm), EC 3.6.3
   H+ [periplasm] + L-Idonate [periplasm] → H+ [cytosol] + L-Idonate [cytosol]
   Genes: k141_307_106

188. Indole transport via proton symport, irreversible (periplasm)
   H+ [periplasm] + Indole [periplasm] → H+ [cytosol] + Indole [cytosol]
   Genes: k141_273_35 or (k141_21_150 and k141_21_376) or (k141_21_376 and k141_21_377) or (k141_273_35 and k141_307_5) or (k141_21_150 and k141_21_376 and k141_21_377)

189. Indole transport via proton symport, reversible (periplasm)
   H+ [periplasm] + Indole [periplasm] → H+ [cytosol] + Indole [cytosol]
   Genes: k141_21_273

190. Na+/myo-inositol symporter (periplasm)
   Myo-Inositol [periplasm] + Sodium [periplasm] → Myo-Inositol [cytosol] + Sodium [cytosol]
   Genes: k141_306_125

191. Isethionate transport via ABC system (periplasm)
   ATP [cytosol] + H2O [cytosol] + Isethionic acid [periplasm] → ADP [cytosol] + H+ [cytosol] + Isethionic acid [cytosol] + Phosphate [cytosol]
   Genes: k141_273_127 or k141_720_245 or (k141_273_126 and k141_273_127) or (k141_720_245 and k141_720_248) or (k141_273_126 and k141_273_127 and k141_273_128) or (k141_720_245 and k141_720_247 and k141_720_248)

192. L-alanyl-D-glutamate transport in via proton symport (periplasm)
   L-alanine-D-glutamate [periplasm] + H+ [periplasm] → L-alanine-D-glutamate [cytosol] + H+ [cytosol]
   Genes: k141_251_5 or k141_307_26 or k141_322_73 or k141_372_157

193. L-alanyl-L-glutamate transport in via proton symport (periplasm)
   L-alanine-L-glutamate [periplasm] + H+ [periplasm] → L-alanine-L-glutamate [cytosol] + H+ [cytosol]
   Genes: k141_251_5 or k141_307_26 or k141_322_73 or k141_372_157

194. Lipoate transport via proton symport (periplasm)
   H+ [periplasm] + Lipoate [periplasm] → H+ [cytosol] + Lipoate [cytosol]

195. L-Lyxose transport via proton symport (periplasm)
   H+ [periplasm] + L-Lyxose [periplasm] → H+ [cytosol] + L-Lyxose [cytosol]
   Genes: k141_576_57

196. L-lactate reversible transport via proton symport (periplasm)
   H+ [periplasm] + L-Lactate [periplasm] → H+ [cytosol] + L-Lactate [cytosol]
   Genes: k141_21_88 or k141_306_50

197. D-Malate transport via proton symport (2 H) (periplasm)
   2 H+ [periplasm] + D-Malate [periplasm] → 2 H+ [cytosol] + D-Malate [cytosol]
   Genes: k141_431_12

198. Maltohexaose transport via ABC system (periplasm)
   ATP [cytosol] + H2O [cytosol] + Maltohexaose [periplasm] → ADP [cytosol] + H+ [cytosol] + Maltohexaose [cytosol] + Phosphate [cytosol]
   Genes: k141_372_269 and k141_372_271 and k141_372_272 and k141_372_273

199. Maltopentaose transport via ABC system (periplasm)
   ATP [cytosol] + H2O [cytosol] + Maltopentaose [periplasm] → ADP [cytosol] + H+ [cytosol] + Maltopentaose [cytosol] + Phosphate [cytosol]
   Genes: k141_372_269 and k141_372_271 and k141_372_272 and k141_372_273

200. Maltotriose transport via ABC system (periplasm), EC 3.6.3
   ATP [cytosol] + H2O [cytosol] + Maltotriose [periplasm] → ADP [cytosol] + H+ [cytosol] + Maltotriose [cytosol] + Phosphate [cytosol]
   Genes: k141_372_269 and k141_372_271 and k141_372_272 and k141_372_273

201. Maltotetraose transport via ABC system (periplasm), EC 3.6.3
   ATP [cytosol] + H2O [cytosol] + Maltotetraose [periplasm] → ADP [cytosol] + H+ [cytosol] + Maltotetraose [cytosol] + Phosphate [cytosol]
   Genes: k141_372_269 and k141_372_271 and k141_372_272 and k141_372_273

202. Maltose transport via ABC system (periplasm), EC 3.6.3.19
   ATP [cytosol] + H2O [cytosol] + Maltose [periplasm] → ADP [cytosol] + H+ [cytosol] + Maltose [cytosol] + Phosphate [cytosol]
   Genes: k141_372_269 and k141_372_271 and k141_372_272 and k141_372_273

203. Malate transport via proton symport (2 H) (periplasm)
   2 H+ [periplasm] + L-Malate [periplasm] → 2 H+ [cytosol] + L-Malate [cytosol]
   Genes: k141_431_12

204. Malate transport via proton symport (3 H) (periplasm)
   3 H+ [periplasm] + L-Malate [periplasm] → 3 H+ [cytosol] + L-Malate [cytosol]
   Genes: k141_372_150 or k141_372_181

205. Mannose-6-phosphate transport via phosphate antiport (periplasm)
   D-Mannose 6-phosphate [periplasm] + 2 Phosphate [cytosol] → D-Mannose 6-phosphate [cytosol] + 2 Phosphate [periplasm]
   Genes: k141_306_112

206. Methanol reversible transport via diffusion (periplasm)
   Methanol [periplasm] ⇌ Methanol [cytosol]
   Genes: none (spontaneous)

207. D-methionine transport via ABC system (periplasm)
   ATP [cytosol] + H2O [cytosol] + D-Methionine [periplasm] → ADP [cytosol] + H+ [cytosol] + D-Methionine [cytosol] + Phosphate [cytosol]
   Genes: (k141_229_6 and k141_229_7) or (k141_229_5 and k141_229_6 and k141_229_7)

208. 1-O-methyl-Beta-D-glucuronate transport via proton symport (periplasm)
   H+ [periplasm] + 1-O-methyl-Beta-D-glucuronate [periplasm] → H+ [cytosol] + 1-O-methyl-Beta-D-glucuronate [cytosol]
   Genes: k141_322_92

209. L-methionine S-oxide transport via ABC system (periplasm)
   ATP [cytosol] + H2O [cytosol] + L-Methionine Sulfoxide [periplasm] → ADP [cytosol] + H+ [cytosol] + L-Methionine Sulfoxide [cytosol] + Phosphate [cytosol]

210. L-methionine R-oxide transport via ABC system (periplasm)
   ATP [cytosol] + H2O [cytosol] + L-methionine-R-sulfoxide [periplasm] → ADP [cytosol] + H+ [cytosol] + L-methionine-R-sulfoxide [cytosol] + Phosphate [cytosol]

211. Magnesium transport in via proton symport (periplasm)
   H+ [periplasm] + Magnesium [periplasm] → H+ [cytosol] + Magnesium [cytosol]
   Genes: k141_224_49

212. S-methylmethionine permease (periplasm)
   H+ [periplasm] + S-Methyl-L-methionine [periplasm] → H+ [cytosol] + S-Methyl-L-methionine [cytosol]
   Genes: k141_639_17

213. Methanesulfonate transport via ABC system (periplasm)
   ATP [cytosol] + H2O [cytosol] + Methanesulfonate [periplasm] → ADP [cytosol] + H+ [cytosol] + Methanesulfonate [cytosol] + Phosphate [cytosol]
   Genes: k141_273_127 or k141_720_245 or (k141_273_126 and k141_273_127) or (k141_720_245 and k141_720_248) or (k141_273_126 and k141_273_127 and k141_273_128) or (k141_720_245 and k141_720_247 and k141_720_248)

214. Passive diffusion
   M-Xylene [periplasm] ⇌ M-Xylene [cytosol]

215. Nicotinic acid transport via proton symport  periplasm
   H+ [periplasm] + Nicotinate [periplasm] → H+ [cytosol] + Nicotinate [cytosol]
   Genes: k141_360_240

216. Ammonia transport out via proton antiport
   H+ [periplasm] + Ammonium [cytosol] → H+ [cytosol] + Ammonium [periplasm]
   Genes: k141_720_26

217. NMN permease (periplasm)
   NMN [periplasm] → NMN [cytosol]
   Genes: k141_720_473

218. Nitrate transport via ABC system (periplasm), EC 3.6.3.26
   ATP [cytosol] + H2O [cytosol] + Nitrate [periplasm] → ADP [cytosol] + H+ [cytosol] + Nitrate [cytosol] + Phosphate [cytosol]
   Genes: (k141_273_126 and k141_273_127) or (k141_273_126 and k141_720_248) or (k141_273_127 and k141_720_247)

219. Nitrate transport in via proton symport (periplasm)
   H+ [periplasm] + Nitrate [periplasm] → H+ [cytosol] + Nitrate [cytosol]
   Genes: k141_297_25

220. Oxaloacetate transport via proton symport 2 H  periplasm
   2 H+ [periplasm] + Oxaloacetate [periplasm] → 2 H+ [cytosol] + Oxaloacetate [cytosol]
   Genes: k141_431_12

221. Orotate transport via proton symport (2 H) (periplasm)
   2 H+ [periplasm] + Orotate [periplasm] → 2 H+ [cytosol] + Orotate [cytosol]
   Genes: k141_431_12

222. Phosphatidate transport via ABC system (n-C12:0, periplasm)
   ATP [cytosol] + H2O [cytosol] + 1,2-didodecanoyl-sn-glycerol 3-phosphate [cytosol] → ADP [cytosol] + H+ [cytosol] + 1,2-didodecanoyl-sn-glycerol 3-phosphate [periplasm] + Phosphate [cytosol]
   Genes: k141_720_267

223. Phosphatidate transport via ABC system (n-C14:0, periplasm)
   ATP [cytosol] + H2O [cytosol] + 1,2-ditetradecanoyl-sn-glycerol 3-phosphate [cytosol] → ADP [cytosol] + H+ [cytosol] + 1,2-ditetradecanoyl-sn-glycerol 3-phosphate [periplasm] + Phosphate [cytosol]
   Genes: k141_720_267

224. Phosphatidate transport via ABC system (n-C14:1, periplasm)
   ATP [cytosol] + H2O [cytosol] + 1,2-ditetradec-7-enoyl-sn-glycerol 3-phosphate [cytosol] → ADP [cytosol] + H+ [cytosol] + 1,2-ditetradec-7-enoyl-sn-glycerol 3-phosphate [periplasm] + Phosphate [cytosol]
   Genes: k141_720_267

225. Phosphatidate transport via ABC system (n-C16:0, periplasm)
   ATP [cytosol] + H2O [cytosol] + 1,2-dihexadecanoyl-sn-glycerol 3-phosphate [cytosol] → ADP [cytosol] + H+ [cytosol] + 1,2-dihexadecanoyl-sn-glycerol 3-phosphate [periplasm] + Phosphate [cytosol]
   Genes: k141_720_267

226. Phosphatidate transport via ABC system (n-C16:1, periplasm)
   ATP [cytosol] + H2O [cytosol] + 1,2-dihexadec-9-enoyl-sn-glycerol 3-phosphate [cytosol] → ADP [cytosol] + H+ [cytosol] + 1,2-dihexadec-9-enoyl-sn-glycerol 3-phosphate [periplasm] + Phosphate [cytosol]
   Genes: k141_720_267

227. Phosphatidate transport via ABC system (n-C18:0, periplasm)
   ATP [cytosol] + H2O [cytosol] + 1,2-dioctadecanoyl-sn-glycerol 3-phosphate [cytosol] → ADP [cytosol] + H+ [cytosol] + 1,2-dioctadecanoyl-sn-glycerol 3-phosphate [periplasm] + Phosphate [cytosol]
   Genes: k141_720_267

228. Phosphatidate transport via ABC system (n-C18:1, periplasm)
   ATP [cytosol] + H2O [cytosol] + 1,2-dioctadec-11-enoyl-sn-glycerol 3-phosphate [cytosol] → ADP [cytosol] + H+ [cytosol] + 1,2-dioctadec-11-enoyl-sn-glycerol 3-phosphate [periplasm] + Phosphate [cytosol]
   Genes: k141_720_267

229. Phenylacetic acid transport via sodium symport MSF
   Sodium [periplasm] + Phenylacetic acid [periplasm] ⇌ Sodium [cytosol] + Phenylacetic acid [cytosol]
   Genes: k141_372_233

230. Phosphatidylethanolamine transport via ABC system (n-C12:0, periplasm)
   ATP [cytosol] + H2O [cytosol] + Phosphatidylethanolamine (didodecanoyl, n-C12:0) [cytosol] → ADP [cytosol] + H+ [cytosol] + Phosphatidylethanolamine (didodecanoyl, n-C12:0) [periplasm] + Phosphate [cytosol]
   Genes: k141_720_267

231. Phosphatidylethanolamine transport via ABC system (n-C14:0, periplasm)
   ATP [cytosol] + H2O [cytosol] + Phosphatidylethanolamine (ditetradecanoyl, n-C14:0) [cytosol] → ADP [cytosol] + H+ [cytosol] + Phosphatidylethanolamine (ditetradecanoyl, n-C14:0) [periplasm] + Phosphate [cytosol]
   Genes: k141_720_267

232. Phosphatidylethanolamine transport via ABC system (n-C14:1, periplasm)
   ATP [cytosol] + H2O [cytosol] + Phosphatidylethanolamine (ditetradec-7-enoyl, n-C14:1) [cytosol] → ADP [cytosol] + H+ [cytosol] + Phosphatidylethanolamine (ditetradec-7-enoyl, n-C14:1) [periplasm] + Phosphate [cytosol]
   Genes: k141_720_267

233. Phosphatidylethanolamine transport via ABC system (n-C16:0, periplasm)
   ATP [cytosol] + H2O [cytosol] + Phosphatidylethanolamine (dihexadecanoyl, n-C16:0) [cytosol] → ADP [cytosol] + H+ [cytosol] + Phosphatidylethanolamine (dihexadecanoyl, n-C16:0) [periplasm] + Phosphate [cytosol]
   Genes: k141_720_267

234. Phosphatidylethanolamine transport via ABC system (n-C16:1, periplasm)
   ATP [cytosol] + H2O [cytosol] + Phosphatidylethanolamine (dihexadec-9enoyl, n-C16:1) [cytosol] → ADP [cytosol] + H+ [cytosol] + Phosphatidylethanolamine (dihexadec-9enoyl, n-C16:1) [periplasm] + Phosphate [cytosol]
   Genes: k141_720_267

235. Phosphatidylethanolamine transport via ABC system (n-C18:0, periplasm)
   ATP [cytosol] + H2O [cytosol] + Phosphatidylethanolamine (dioctadecanoyl, n-C18:0) [cytosol] → ADP [cytosol] + H+ [cytosol] + Phosphatidylethanolamine (dioctadecanoyl, n-C18:0) [periplasm] + Phosphate [cytosol]
   Genes: k141_720_267

236. Phosphatidylethanolamine transport via ABC system (n-C18:1, periplasm)
   ATP [cytosol] + H2O [cytosol] + Phosphatidylethanolamine (dioctadec-11-enoyl, n-C18:1) [cytosol] → ADP [cytosol] + H+ [cytosol] + Phosphatidylethanolamine (dioctadec-11-enoyl, n-C18:1) [periplasm] + Phosphate [cytosol]
   Genes: k141_720_267

237. Phosphoenolpyruvate phosphate antiporter periplasm
   Phosphoenolpyruvate [periplasm] + Phosphate [cytosol] → Phosphoenolpyruvate [cytosol] + Phosphate [periplasm]
   Genes: k141_639_99

238. N-Acetyl-D-glucosamine transport via PEP:Pyr PTS  (periplasm)
   N-Acetyl-D-glucosamine [periplasm] + Phosphoenolpyruvate [cytosol] → N-Acetyl-D-glucosamine 6-phosphate [cytosol] + Pyruvate [cytosol]
   Genes: (k141_678_20 and k141_74_169) or (k141_678_20 and k141_74_168 and k141_74_169) or (k141_720_95 and k141_74_167 and k141_74_169) or (k141_720_95 and k141_74_167 and k141_74_168 and k141_74_169)

239. N-acetyl-D-mannosamine transport via PTS  (periplasm)
   N-Acetyl-D-mannosamine [periplasm] + Phosphoenolpyruvate [cytosol] → N-Acetyl-D-mannosamine 6-phosphate [cytosol] + Pyruvate [cytosol]
   Genes: (k141_718_114 and k141_718_115 and k141_718_116 and k141_74_169) or (k141_718_114 and k141_718_115 and k141_718_116 and k141_74_168 and k141_74_169)

240. N-acetylmuramate transport via PEP:Pyr PTS (periplasm)
   N-Acetylmuramate [periplasm] + Phosphoenolpyruvate [cytosol] → N-acetylmuramate 6-phosphate [cytosol] + Pyruvate [cytosol]
   Genes: (k141_74_167 and k141_74_168 and k141_74_169) or (k141_74_156 and k141_74_167 and k141_74_168 and k141_74_169)

241. Arbutin transport via PEP:Pyr PTS (periplasm)
   Arbutin [periplasm] + Phosphoenolpyruvate [cytosol] → Arbutin 6-phosphate [cytosol] + Pyruvate [cytosol]
   Genes: (k141_306_166 and k141_74_168 and k141_74_169) or (k141_555_111 and k141_74_168 and k141_74_169) or (k141_555_112 and k141_74_168 and k141_74_169)

242. L-ascorbate transport via PEP:Pyr PTS (periplasm)
   L-Ascorbate [periplasm] + Phosphoenolpyruvate [cytosol] → L-ascorbate-6-phosphate [cytosol] + Pyruvate [cytosol]
   Genes: (k141_372_94 and k141_372_95 and k141_74_168 and k141_74_169) or (k141_372_94 and k141_372_95 and k141_372_96 and k141_74_168 and k141_74_169)

243. Cellobiose transport via PEPPyr PTS
   Cellobiose [extracellular space] + Phosphoenolpyruvate [cytosol] → 6-Phospho-beta-D-glucosyl-(1,4)-D-glucose [cytosol] + Pyruvate [cytosol]
   Genes: k141_74_168 or (k141_718_33 and k141_74_168) or (k141_555_112 and k141_74_168 and k141_74_169) or (k141_718_32 and k141_718_34 and k141_74_168) or (k141_322_143 and k141_718_32 and k141_718_33 and k141_74_168) or (k141_322_145 and k141_718_33 and k141_718_34 and k141_74_168) or (k141_718_32 and k141_718_33 and k141_718_34 and k141_74_168) or (k141_718_32 and k141_718_33 and k141_718_34 and k141_74_168 and k141_74_169)

244. Chitobiose transport via PEP:Pyr PTS (periplasm)
   N,N'-diacetylchitobiose [periplasm] + Phosphoenolpyruvate [cytosol] → Diacetylchitobiose-6-phosphate [cytosol] + Pyruvate [cytosol]
   Genes: k141_74_168 or (k141_718_32 and k141_718_33 and k141_718_34 and k141_74_168 and k141_74_169)

245. Fructose transport via PEP:Pyr PTS (f6p generating) (periplasm)
   D-Fructose [periplasm] + Phosphoenolpyruvate [cytosol] → D-Fructose 6-phosphate [cytosol] + Pyruvate [cytosol]
   Genes: (k141_718_114 and k141_718_115 and k141_718_116 and k141_74_169) or (k141_718_114 and k141_718_115 and k141_718_116 and k141_74_168 and k141_74_169)

246. D-fructose transport via PEP:Pyr PTS (periplasm)
   D-Fructose [periplasm] + Phosphoenolpyruvate [cytosol] → D-Fructose 1-phosphate [cytosol] + Pyruvate [cytosol]
   Genes: (k141_639_28 and k141_74_168) or (k141_639_28 and k141_639_30 and k141_74_169) or (k141_639_28 and k141_639_30 and k141_74_168 and k141_74_169)

247. Galactitol transport via PEP:Pyr PTS (periplasm)
   Galactitol [periplasm] + Phosphoenolpyruvate [cytosol] → Galactitol 1-phosphate [cytosol] + Pyruvate [cytosol]
   Genes: (k141_718_409 and k141_718_410 and k141_74_168 and k141_74_169) or (k141_718_408 and k141_718_409 and k141_718_410 and k141_74_168 and k141_74_169)

248. D-glucosamine transport via PEP:Pyr PTS (periplasm)
   D-Glucosamine [periplasm] + Phosphoenolpyruvate [cytosol] → D-Glucosamine 6-phosphate [cytosol] + Pyruvate [cytosol]
   Genes: (k141_718_114 and k141_718_115 and k141_718_116 and k141_74_169) or (k141_718_114 and k141_718_115 and k141_718_116 and k141_74_168 and k141_74_169)

249. D-glucose transport via PEP:Pyr PTS (periplasm)
   D-Glucose [periplasm] + Phosphoenolpyruvate [cytosol] → D-Glucose 6-phosphate [cytosol] + Pyruvate [cytosol]
   Genes: (k141_74_167 and k141_74_169) or (k141_720_95 and k141_74_167 and k141_74_169) or (k141_74_167 and k141_74_168 and k141_74_169) or (k141_322_87 and k141_74_167 and k141_74_168 and k141_74_169) or (k141_718_114 and k141_718_115 and k141_718_116 and k141_74_169) or (k141_720_95 and k141_74_167 and k141_74_168 and k141_74_169) or (k141_718_114 and k141_718_115 and k141_718_116 and k141_74_168 and k141_74_169)

250. Maltose transport via PEP:Pyr PTS (periplasm)
   Maltose [periplasm] + Phosphoenolpyruvate [cytosol] → Maltose 6'-phosphate [cytosol] + Pyruvate [cytosol]
   Genes: (k141_74_167 and k141_74_169) or (k141_74_167 and k141_74_168 and k141_74_169) or (k141_322_87 and k141_74_167 and k141_74_168 and k141_74_169)

251. 2-O-alpha-mannosyl-D-glycerate transport via PEP:Pyr PTS (periplasm)
   2(alpha-D-Mannosyl)-D-glycerate [periplasm] + Phosphoenolpyruvate [cytosol] → 2(alpha-D-Mannosyl-6-phosphate)-D-glycerate [cytosol] + Pyruvate [cytosol]
   Genes: k141_251_27 and k141_74_168 and k141_74_169

252. D-mannose transport via PEP:Pyr PTS (periplasm)
   D-Mannose [periplasm] + Phosphoenolpyruvate [cytosol] → D-Mannose 6-phosphate [cytosol] + Pyruvate [cytosol]
   Genes: (k141_718_114 and k141_718_115 and k141_718_116 and k141_74_169) or (k141_718_114 and k141_718_115 and k141_718_116 and k141_74_168 and k141_74_169)

253. Mannitol transport via PEP:Pyr PTS (periplasm)
   D-Mannitol [periplasm] + Phosphoenolpyruvate [cytosol] → D-Mannitol 1-phosphate [cytosol] + Pyruvate [cytosol]
   Genes: (k141_306_42 and k141_74_169) or (k141_306_42 and k141_74_168 and k141_74_169) or (k141_21_38 and k141_21_39 and k141_74_168 and k141_74_169) or (k141_555_123 and k141_555_124 and k141_555_125 and k141_74_168 and k141_74_169)

254. D-sorbitol transport via PEP:Pyr PTS (periplasm)
   Phosphoenolpyruvate [cytosol] + D-Sorbitol [periplasm] → Pyruvate [cytosol] + D-Sorbitol 6-phosphate [cytosol]
   Genes: k141_555_123 and k141_555_124 and k141_555_125 and k141_74_168 and k141_74_169

255. Sucrose transport via PEP:Pyr  (periplasm)
   Phosphoenolpyruvate [cytosol] + Sucrose [periplasm] → Pyruvate [cytosol] + Sucrose 6-phosphate [cytosol]
   Genes: k141_372_44 or (k141_74_167 and k141_74_168 and k141_74_169) or (k141_74_156 and k141_74_167 and k141_74_168 and k141_74_169)

256. D Tagatose transport via PEPPyr PTS periplasm
   Phosphoenolpyruvate [cytosol] + D-Tagatose [periplasm] → Pyruvate [cytosol] + D-Tagatose-1-phosphate [cytosol]
   Genes: k141_639_28 and k141_639_30 and k141_74_168

257. Trehalose transport via PEP:Pyr PTS (periplasm), EC 2.7.1.69
   Phosphoenolpyruvate [cytosol] + Trehalose [periplasm] → Pyruvate [cytosol] + Alpha,alpha'-Trehalose 6-phosphate [cytosol]
   Genes: k141_306_128 or (k141_372_44 and k141_74_167 and k141_74_169) or (k141_74_167 and k141_74_168 and k141_74_169) or (k141_372_44 and k141_74_167 and k141_74_168 and k141_74_169)

258. Phosphatidylglycerol transport via ABC system (n-C12:0, periplasm)
   ATP [cytosol] + H2O [cytosol] + Phosphatidylglycerol (didodecanoyl, n-C12:0) [cytosol] → ADP [cytosol] + H+ [cytosol] + Phosphatidylglycerol (didodecanoyl, n-C12:0) [periplasm] + Phosphate [cytosol]
   Genes: k141_720_267

259. Phosphatidylglycerol transport via ABC system (n-C14:0, periplasm)
   ATP [cytosol] + H2O [cytosol] + Phosphatidylglycerol (ditetradecanoyl, n-C14:0) [cytosol] → ADP [cytosol] + H+ [cytosol] + Phosphatidylglycerol (ditetradecanoyl, n-C14:0) [periplasm] + Phosphate [cytosol]
   Genes: k141_720_267

260. Phosphatidylglycerol transport via ABC system (n-C14:1, periplasm)
   ATP [cytosol] + H2O [cytosol] + Phosphatidylglycerol (ditetradec-7-enoyl, n-C14:1) [cytosol] → ADP [cytosol] + H+ [cytosol] + Phosphatidylglycerol (ditetradec-7-enoyl, n-C14:1) [periplasm] + Phosphate [cytosol]
   Genes: k141_720_267

261. Phosphatidylglycerol transport via ABC system (n-C16:0, periplasm)
   ATP [cytosol] + H2O [cytosol] + Phosphatidylglycerol (dihexadecanoyl, n-C16:0) [cytosol] → ADP [cytosol] + H+ [cytosol] + Phosphatidylglycerol (dihexadecanoyl, n-C16:0) [periplasm] + Phosphate [cytosol]
   Genes: k141_720_267

262. Phosphatidylglycerol transport via ABC system (n-C16:1, periplasm)
   ATP [cytosol] + H2O [cytosol] + Phosphatidylglycerol (dihexadec-9-enoyl, n-C16:1) [cytosol] → ADP [cytosol] + H+ [cytosol] + Phosphatidylglycerol (dihexadec-9-enoyl, n-C16:1) [periplasm] + Phosphate [cytosol]
   Genes: k141_720_267

263. Phosphatidylglycerol transport via ABC system (n-C18:0, periplasm)
   ATP [cytosol] + H2O [cytosol] + Phosphatidylglycerol (dioctadecanoyl, n-C18:0) [cytosol] → ADP [cytosol] + H+ [cytosol] + Phosphatidylglycerol (dioctadecanoyl, n-C18:0) [periplasm] + Phosphate [cytosol]
   Genes: k141_720_267

264. Phosphatidylglycerol transport via ABC system (n-C18:1, periplasm)
   ATP [cytosol] + H2O [cytosol] + Phosphatidylglycerol (dioctadec-11-enoyl, n-C18:1) [cytosol] → ADP [cytosol] + H+ [cytosol] + Phosphatidylglycerol (dioctadec-11-enoyl, n-C18:1) [periplasm] + Phosphate [cytosol]
   Genes: k141_720_267

265. Phosphatidylglycerophosphate transport via ABC system (n-C12:0, periplasm)
   ATP [cytosol] + H2O [cytosol] + Phosphatidylglycerophosphate (didodecanoyl, n-C12:0) [cytosol] → ADP [cytosol] + H+ [cytosol] + Phosphatidylglycerophosphate (didodecanoyl, n-C12:0) [periplasm] + Phosphate [cytosol]
   Genes: k141_720_267

266. Phosphatidylglycerophosphate transport via ABC system (n-C14:0, periplasm)
   ATP [cytosol] + H2O [cytosol] + Phosphatidylglycerophosphate (ditetradecanoyl, n-C14:0) [cytosol] → ADP [cytosol] + H+ [cytosol] + Phosphatidylglycerophosphate (ditetradecanoyl, n-C14:0) [periplasm] + Phosphate [cytosol]
   Genes: k141_720_267

267. Phosphatidylglycerophosphate transport via ABC system (n-C14:1, periplasm)
   ATP [cytosol] + H2O [cytosol] + Phosphatidylglycerophosphate (ditetradec-7-enoyl, n-C14:1) [cytosol] → ADP [cytosol] + H+ [cytosol] + Phosphatidylglycerophosphate (ditetradec-7-enoyl, n-C14:1) [periplasm] + Phosphate [cytosol]
   Genes: k141_720_267

Subsystem: Transport, Inner Membrane